One subsystem of GeneralModelUpdatedV2 (HelikarLab/COMO), a genome-scale metabolic model of Homo sapiens: 957 reactions and 90 genes (part 3 of 6).

reaction | equation | compartment | EC | gene rule | PMID
Transport of Lauroyl Carnitine into Extra Cellular Space | Lauroyl Carnitine [cytosol] => Lauroyl Carnitine [extracellular space] | several | - | - | 12828998, 9498103
Production of Dodecenoylcarnitine | L-Carnitine + Trans-Dodec-2-Enoyl Coenzyme A <=> CoA + Dodecenoyl Carnitine | cytosol | - | CPT1A or CPT1B or CPT1C | 18678604
Transport of Dodecenoyl Carnitine into Extra Cellular Space | Dodecenoyl Carnitine [cytosol] => Dodecenoyl Carnitine [extracellular space] | several | - | - | -
Production of Myristoylcarnitine | L-Carnitine + Myristoyl Coenzyme A <=> CoA + Tetradecenoylcarnitine(5) | cytosol | - | CPT1A or CPT1B or CPT1C | 19137688, 15653102, 12403251
Transport of Myristoyl Carnitine into Extra Cellular Space | Tetradecenoylcarnitine(5) [cytosol] => Tetradecenoylcarnitine(5) [extracellular space] | several | - | - | -
Carnitine O-Palmitoyltransferase | 2 H+ + L-Carnitine + 9E-Tetradecenoyl Coenzyme A <=> CoA + Tetradecenoylcarnitine(5) | cytosol | 2.3.1.21 | CPT1A or CPT1C or CPT1B | -
Production of Tetradecenoylcarnitine | L-Carnitine + Tetradecenoyl Coenzyme A <=> CoA + Tetradecenoyl Carnitine | cytosol | - | CPT1A or CPT1B or CPT1C | 19327992, 18670371, 15466478, 11433098
Transport of Tetradecenoyl Carnitine into Extra Cellular Space | Tetradecenoyl Carnitine [cytosol] => Tetradecenoyl Carnitine [extracellular space] | several | - | - | -
Production of Tetradecadienoylcarnitine | L-Carnitine + Tetradecadienoyl Coenzyme A <=> CoA + Tetradecadienoyl Carnitine | cytosol | - | CPT1A or CPT1B or CPT1C | 11433098
Transport of Tetradecadienoyl Carnitine into Extra Cellular Space | Tetradecadienoyl Carnitine [cytosol] => Tetradecadienoyl Carnitine [extracellular space] | several | - | - | -
Production of Hexadecanedioylcarnitine | L-Carnitine + Hexadecanedioyl Coenzyme A <=> CoA + Hexadecanedioic Acid Mono-L-Carnitine Ester | cytosol | - | CPT1A or CPT1B or CPT1C | 20173117
Transport of Hexadecanedioic Acid Mono-L-Carnitine Ester into Extra Cellular Space | Hexadecanedioic Acid Mono-L-Carnitine Ester [cytosol] => Hexadecanedioic Acid Mono-L-Carnitine Ester [extracellular space] | several | - | - | -
Beta Oxidation of Long Chain Fatty Acid | H2O + NAD+ + CoA + 4,8 Dimethylnonanoyl Coenzyme A => H+ + NADH + Acetyl Coenzyme A + 2,6 Dimethylheptanoyl Coenzyme A | mitochondrion | 1.3.99.3 | ACADM | 9819701
Medium-Chain Acyl Coenzyme A Dehydrogenase | FAD + 4,8 Dimethylnonanoyl Coenzyme A => 2 H+ + FADH2 + 4(R),8-Dimethyl-Trans-2-Nonenoyl Coenzyme A | mitochondrion | 1.3.8.7, 1.3.8.8 | ACADL or ACADM | 10407780, 9819701, 9469587
Enoyl Coenzyme A Hydratase | H2O + 4(R),8-Dimethyl-Trans-2-Nonenoyl Coenzyme A <=> 3(S)-Hydroxy-4(R),8-Dimethyl-Nonanoyl Coenzyme A | mitochondrion | 4.2.1.17 | ECHS1 or HADHA or EHHADH or HADHB | 10407780, 9469587, 9819701
3-Hydroxyacyl Coenzyme A Dehydrogenase | NAD+ + 3(S)-Hydroxy-4(R),8-Dimethyl-Nonanoyl Coenzyme A <=> H+ + NADH + 3-Oxo-4(R),8-Dimethyl-Nonanoyl Coenzyme A | mitochondrion | 1.1.1.35 | HADHA or HSD17B4 or EHHADH or HADH or HSD17B10 or HADHB | 10407780, 9469587, 9819701
Beta Oxidation of Long Chain Fatty Acid | H2O + NAD+ + CoA + FAD + Stearoyl Coenzyme A (N-C18:0 Coenzyme A) => H+ + NADH + Acetyl Coenzyme A + FADH2 + Palmitoyl Coenzyme A (N-C16:0 Coenzyme A) | mitochondrion | 1.3.99.3 | ACADM or ACADS | 2565344, 3035565
Fatty Acid Beta Oxidation (C18->C18Oh), Mitochondrial | H2O + FAD + Stearoyl Coenzyme A (N-C18:0 Coenzyme A) => FADH2 + (S)-3-Hydroxyoctadecanoyl Coenzyme A | mitochondrion | - | (ACADVL) and (HADHA) | 11751554
Transport of (S)-3-Hydroxyoctadecanoyl Coenzyme A from Mitochondria into the Cytosol | (S)-3-Hydroxyoctadecanoyl Coenzyme A [mitochondrion] <=> (S)-3-Hydroxyoctadecanoyl Coenzyme A [cytosol] | several | - | DBI | 20511713, 11859412, 16908521, 8001684
Production of 3-Hydroxyoctadecanoylcarnitine | L-Carnitine + (S)-3-Hydroxyoctadecanoyl Coenzyme A <=> CoA + 3-Hydroxyoctadecanoyl Carnitine | cytosol | - | CPT1A or CPT1B or CPT1C | 7977144
Transport of 3-Hydroxyoctadecanoyl Carnitine into Extra Cellular Space | 3-Hydroxyoctadecanoyl Carnitine [cytosol] => 3-Hydroxyoctadecanoyl Carnitine [extracellular space] | several | - | - | -
Medium-Chain Acyl Coenzyme A Dehydrogenase | FAD + Stearoyl Coenzyme A (N-C18:0 Coenzyme A) => FADH2 + (2E)-Octadecenoyl Coenzyme A | mitochondrion | 1.3.8.7, 1.3.8.8, 1.3.8.9, 1.3.99.- | ACADVL or ACADL or ACADM or ACAD9 | -
Medium-Chain Acyl Coenzyme A Dehydrogenase | FAD + Arachidoyl Coenzyme A => FADH2 + (2E)-Eicosenoyl Coenzyme A | mitochondrion | 1.3.8.7, 1.3.8.8, 1.3.8.9, 1.3.99.- | ACADVL or ACADL or ACADM or ACAD9 | -
Enoyl Coenzyme A Hydratase | H2O + (2E)-Eicosenoyl Coenzyme A => 3-Hydroxyeicosanoyl Coenzyme A | mitochondrion | 4.2.1.17 | HADHA or ECHS1 | -
3-Hydroxyacyl Coenzyme A Dehydrogenase | NAD+ + 3-Hydroxyeicosanoyl Coenzyme A => H+ + NADH + 3-Oxoeicosanoyl Coenzyme A | mitochondrion | 1.1.1.35, 1.1.1.211 | HSD17B10 or HADHA or HADH | -
Acetyl Coenzyme A C-Acyltransferase | CoA + 3-Oxoeicosanoyl Coenzyme A => Acetyl Coenzyme A + Stearoyl Coenzyme A (N-C18:0 Coenzyme A) | mitochondrion | 2.3.1.16, 1.1.1.211 | HADHA or HADHB or ACAA2 | -
C160 Transport into the Mitochondria | CoA + L-Palmitoylcarnitine => L-Carnitine + Palmitoyl Coenzyme A (N-C16:0 Coenzyme A) | mitochondrion | 2.3.1.21 | CPT2 or CPT1A | 1528846, 1988962
Carnitine O-Stearoyl Transferase | CoA + O-Octadecanoyl-R-Carnitine => L-Carnitine + Stearoyl Coenzyme A (N-C18:0 Coenzyme A) | mitochondrion | 2.3.1.21 | - | 1528846, 1988962
Carnitine O-Acetyltransferase, Endolasmic Reticulum | Acetyl Coenzyme A + L-Carnitine <=> CoA + O-Acetylcarnitine | endoplasmic reticulum | 2.3.1.7 | CRAT | 11257506, 3759988
Transport of 2, 6 Dimethylheptanoyl Carnitine, Mitochondrial | 2,6 Dimethylheptanoyl Carnitine [cytosol] <=> 2,6 Dimethylheptanoyl Carnitine [mitochondrion] | several | - | - | -
C180 Fatty Acid Activation | ATP + CoA + Octadecanoate (N-C18:0) => AMP + Diphosphate + Stearoyl Coenzyme A (N-C18:0 Coenzyme A) | cytosol | 6.2.1.3 | ACSL3 or ACSL5 or ACSL1 | -
C181 Fatty Acid Activation | ATP + CoA + Octadecenoate (N-C18:1) => AMP + Diphosphate + Octadecenoyl Coenzyme A (N-C18:1 Coenzyme A) | cytosol | 6.2.1.3 | ACSL1 or ACSL3 or ACSL4 or ACSBG2 | -
Fatty-Acid- Coenzyme A Ligase | ATP + CoA + Arachidic Acid => AMP + Diphosphate + Arachidoyl Coenzyme A | cytosol | 6.2.1.3 | ACSL1 | 15292367
Fatty-Acid- Coenzyme A Ligase | ATP + CoA + Phytanate => AMP + Diphosphate + Phytanoyl Coenzyme A | cytosol | 6.2.1.3 | SLC27A2 | -
Fatty-Acid- Coenzyme A Ligase | ATP + CoA + Lignocerate => AMP + Diphosphate + Tetracosanoyl Coenzyme A | cytosol | 6.2.1.3 | ACSL1 | 15292367
Fatty-Acid- Coenzyme A Ligase | ATP + CoA + Nervonic Acid => AMP + Diphosphate + Cis-15-Tetracosenoyl Coenzyme A | cytosol | 6.2.1.3 | ACSL1 | 15292367
Fatty-Acid- Coenzyme A Ligase (Butanoate), Mitochondrial | CoA + ATP + Butyrate => AMP + Diphosphate + Butanoyl Coenzyme A | mitochondrion | 6.2.1.2 | ACSM1 | 11470804, 3297476
Fatty-Acid- Coenzyme A Ligase (Octanoate) | ATP + CoA + Octanoate (N-C8:0) => AMP + Diphosphate + Octanoyl Coenzyme A (N-C8:0 Coenzyme A) | cytosol | 6.2.1.2 | ACSL3 | -
Production of Octanoylcarnitine | L-Carnitine + Octanoyl Coenzyme A (N-C8:0 Coenzyme A) <=> CoA + Octanoyl Carnitine | cytosol | - | CPT1A or CPT1B or CPT1C | 21083904, 20413428
Transport of Octanoyl Carnitine into the Extra Cellular Space | Octanoyl Carnitine [cytosol] => Octanoyl Carnitine [extracellular space] | several | - | - | -
Beta Oxidation of Long Chain Fatty Acid | NAD+ + CoA + Oxygen + H2O + (9Z,12Z,15Z,18Z)-Tetracosatetraenoyl Coenzyme A => H+ + NADH + Acetyl Coenzyme A + Hydrogen Peroxide + Adrenoyl Coenzyme A | peroxisome | 4.2.1.74 | ((ACOX1) and (HSD17B4) and (ACAA1)) or ((ACOX1) and (ACAA1) and (EHHADH)) | -
Carnitine O-Acetyltransferase, Reverse Direction, Peroxisomal | Acetyl Coenzyme A + L-Carnitine <=> CoA + O-Acetylcarnitine | peroxisome | 2.3.1.7 | CRAT | 7829107
Acetyl Coenzyme A C-Acyltransferase | CoA + 3-Oxolinoleoyl Coenzyme A <=> Acetyl Coenzyme A + Cis,Cis-Palmito-7,10-Dienoyl Coenzyme A | peroxisome | 2.3.1.16 | ACAA1 | 10407780, 7923814, 9568246, 9920399
RE1517X | FAD + Cis,Cis-Palmito-7,10-Dienoyl Coenzyme A <=> FADH2 + Trans,Cis,Cis-2,7,10-Hexadecatrienoyl Coenzyme A | peroxisome | 1.3.99.13 | ACOX1 or ACOX3 | 10407780, 11356167, 8973539
Enoyl Coenzyme A Hydratase | H2O + Trans,Cis,Cis-2,7,10-Hexadecatrienoyl Coenzyme A <=> (3S)-3-Hydroxy-Cis,Cis-Palmito-7,10-Dienoyl Coenzyme A | peroxisome | 4.2.1.17 | EHHADH | 10407780, 7775433, 7923814, 9568246, 9920399
3-Hydroxyacyl Coenzyme A Dehydrogenase | NAD+ + (3S)-3-Hydroxy-Cis,Cis-Palmito-7,10-Dienoyl Coenzyme A <=> H+ + NADH + 3-Oxo-Cis,Cis-7,10-Hexadecadienoyl Coenzyme A | peroxisome | 1.1.1.35 | HSD17B4 or EHHADH | 10407780, 7775433
Acetyl Coenzyme A C-Acyltransferase | CoA + 3-Oxo-Cis,Cis-7,10-Hexadecadienoyl Coenzyme A <=> Acetyl Coenzyme A + Cis,Cis-Myristo-5,8-Dienoyl Coenzyme A | peroxisome | 2.3.1.16 | ACAA1 | 10407780, 7775433, 7923814, 9568246, 9920399
RE1518X | FAD + Cis,Cis-Myristo-5,8-Dienoyl Coenzyme A => FADH2 + Trans-2-Cis,Cis-5,8-Tetradecatrienoyl Coenzyme A | peroxisome | 1.3.99.13 | ACOX1 or ACOX3 | 10407780, 11356167, 8973539
Enoyl Coenzyme A Hydratase | H2O + Trans-2-Cis,Cis-5,8-Tetradecatrienoyl Coenzyme A <=> 3(S)-Hydroxy-5Z,8Z-Tetradecadienoyl Coenzyme A | peroxisome | 4.2.1.17 | EHHADH | 10407780, 7923814, 9568246, 9920399
3-Hydroxyacyl Coenzyme A Dehydrogenase | NAD+ + 3(S)-Hydroxy-5Z,8Z-Tetradecadienoyl Coenzyme A <=> H+ + NADH + 3-Oxo-Cis,Cis-5,8-Tetradecadienoyl Coenzyme A | peroxisome | 1.1.1.35 | HSD17B4 or EHHADH | 11451959
Acetyl Coenzyme A C-Acyltransferase | CoA + 3-Oxo-Cis,Cis-5,8-Tetradecadienoyl Coenzyme A <=> Acetyl Coenzyme A + Cis,Cis-3,6-Dodecadienoyl Coenzyme A | peroxisome | 2.3.1.16 | ACAA1 | 10407780, 7923814, 9568246, 9920399
Dodecenoyl Coenzyme A Isomerase | Cis,Cis-3,6-Dodecadienoyl Coenzyme A <=> Trans,Cis-Lauro-2,6-Dienoyl Coenzyme A | peroxisome | 5.3.3.8 | ECI2 or EHHADH | 10407780
Enoyl Coenzyme A Hydratase | H2O + Trans,Cis-Lauro-2,6-Dienoyl Coenzyme A <=> (3S)-3-Hydroxydodec-Cis-6-Enoyl Coenzyme A | peroxisome | 4.2.1.17 | EHHADH | 10407780, 7923814, 9568246, 9920399
RE1527X | NAD+ + (3S)-3-Hydroxydodec-Cis-6-Enoyl Coenzyme A <=> H+ + NADH + 3-Oxolaur-6-Cis-Enoyl Coenzyme A | peroxisome | - | HSD17B4 or EHHADH | -
Acetyl Coenzyme A C-Acyltransferase | CoA + 3-Oxolaur-6-Cis-Enoyl Coenzyme A <=> Acetyl Coenzyme A + 4-Decenoyl Coenzyme A | peroxisome | 2.3.1.16 | ACAA1 | 10407780, 7923814, 9568246, 9920399
Acetyl Coenzyme A C-Acyltransferase | CoA + 3-Oxo-Dihomo-Gama-Linolenoyl Coenzyme A <=> Acetyl Coenzyme A + Gamma-Linolenoyl Coenzyme A | peroxisome | 2.3.1.16 | ACAA1 | 10407780, 7775433
Acetyl Coenzyme A C-Acyltransferase | CoA + 3-Oxo-6Z,9Z,12Z-Octadecatrienoyl Coenzyme A <=> Acetyl Coenzyme A + 4Z,7Z,10Z-Hexadecatrienoyl Coenzyme A | peroxisome | 2.3.1.16 | ACAA1 | 10407780, 7775433
Acyl Coenzyme A Oxidase | Oxygen + 4Z,7Z,10Z-Hexadecatrienoyl Coenzyme A => Hydrogen Peroxide + 2E,4Z,7Z,10Z-Hexadecatetraenoyl Coenzyme A | peroxisome | 1.3.3.6 | ACOX3 or ACOX2 or ACOX1 | 10407780, 7775433
2,4-Dienoyl Coenzyme A Reductase (NADPH) | H+ + NADPH + 2E,4Z,7Z,10Z-Hexadecatetraenoyl Coenzyme A <=> NADP+ + 3Z,7Z,10Z-Hexadecatrienoyl Coenzyme A | peroxisome | 1.3.1.34 | DECR2 | 10407780, 7775433
Dodecenoyl Coenzyme A Isomerase | 3Z,7Z,10Z-Hexadecatrienoyl Coenzyme A <=> Trans,Cis,Cis-2,7,10-Hexadecatrienoyl Coenzyme A | peroxisome | 5.3.3.8 | ECI2 or EHHADH | 10407780, 7775433
Acetyl Coenzyme A C-Acyltransferase | 2 H+ + CoA + 3-Oxo-All-Cis-6,9,12,15,18-Tetracosapentaenoyl Coenzyme A <=> Acetyl Coenzyme A + Adrenoyl Coenzyme A | peroxisome | 2.3.1.16 | ACAA1 | 11734209
Choloyl Coenzyme A Hydrolase | Acetyl Coenzyme A + H2O => H+ + CoA + Acetate | peroxisome | 3.1.2.27 | ACOT8 | 10092594, 16756494
Beta Oxidation of Long Chain Fatty Acid | NAD+ + CoA + Oxygen + H2O + Adrenoyl Coenzyme A => H+ + NADH + Acetyl Coenzyme A + Hydrogen Peroxide + Arachidonoyl Coenzyme A | peroxisome | 4.2.1.74 | ((HSD17B4) and (ACAA1) and (ACOX1)) or ((ACOX1) and (ACAA1) and (EHHADH)) | -
Palmitoyl Coenzyme A:L-Carnitine O-Palmitoyltransferase | Arachidonoyl Coenzyme A + L-Carnitine => CoA + C20:4 Carnitine | peroxisome | 2.3.1.21 | (CPT1A) and (CPT2) | 1735445, 1988962, 2355017, 6361812, 7892212
Acyl Coenzyme A Oxidase | Oxygen + Arachidonoyl Coenzyme A => Hydrogen Peroxide + 2-Trans-Cis,Cis,Cis,Cis-4,8,11,14-Eicosapentaenoyl Coenzyme A | peroxisome | 1.3.3.6 | ACOX3 or ACOX2 or ACOX1 | 10407780, 7775433
2,4-Dienoyl Coenzyme A Reductase (NADPH) | H+ + NADPH + 2-Trans-Cis,Cis,Cis,Cis-4,8,11,14-Eicosapentaenoyl Coenzyme A <=> NADP+ + Trans-3-Cis-8,11,14-Eicosatetraenoyl Coenzyme A | peroxisome | 1.3.1.34 | DECR2 | 10407780, 7775433
Dodecenoyl Coenzyme A Isomerase | Trans-2-Cis,Cis,Cis-8,11,14-Eicosatetraenoyl Coenzyme A <=> Trans-3-Cis-8,11,14-Eicosatetraenoyl Coenzyme A | peroxisome | 5.3.3.8 | ECI2 or EHHADH | 10407780, 7775433
Beta Oxidation of Long Chain Fatty Acid | 5 NAD+ + 5 CoA + 2 Oxygen + 5 H2O + Gamma-Linolenoyl Coenzyme A => 5 H+ + 5 NADH + 5 Acetyl Coenzyme A + Octanoyl Coenzyme A (N-C8:0 Coenzyme A) + 2 Hydrogen Peroxide | peroxisome | 4.2.1.74 | ((HSD17B4) and (ACAA1) and (ACOX1)) or ((ACAA1) and (ACOX1) and (EHHADH)) | -
Octanoyl Coenzyme A:L-Carnitine O-Octanoyltransferase | Octanoyl Coenzyme A (N-C8:0 Coenzyme A) + L-Carnitine => CoA + Octanoyl Carnitine | peroxisome | 2.3.1.137 | CROT | 1735445, 1988962, 2355017, 6361812, 7892212
Fatty Acid Beta Oxidation (C8->C6), Peroxisomal | NAD+ + CoA + Octanoyl Coenzyme A (N-C8:0 Coenzyme A) + Oxygen + H2O => H+ + NADH + Acetyl Coenzyme A + Hydrogen Peroxide + Hexanoyl Coenzyme A (N-C6:0Coenzyme A) | peroxisome | - | (ACOX1) and (EHHADH) and (HSD17B4) and (ACAA1) | 11411544
Fatty Acid Beta Oxidation (C6->C4), Peroxisomal | NAD+ + CoA + Oxygen + H2O + Hexanoyl Coenzyme A (N-C6:0Coenzyme A) => H+ + NADH + Acetyl Coenzyme A + Hydrogen Peroxide + Butanoyl Coenzyme A | peroxisome | - | (ACOX1) and (EHHADH) and (HSD17B4) and (ACAA1) | 11356164
Acyl Coenzyme A Oxidase | Oxygen + Butanoyl Coenzyme A => Hydrogen Peroxide + Crotonoyl Coenzyme A | peroxisome | 1.3.3.6 | ACOX3 or ACOX1 | 13295225, 3597357
Acylcoa Hydrolase, Peroxisome | H2O + Hexanoyl Coenzyme A (N-C6:0Coenzyme A) => H+ + CoA + Hexanoate (N-C6:0) | peroxisome | - | - | -
Acyl Coenzyme A Oxidase | Oxygen + Hexanoyl Coenzyme A (N-C6:0Coenzyme A) => Hydrogen Peroxide + Trans-Hex-2-Enoyl Coenzyme A | peroxisome | 1.3.3.6 | ACOX3 or ACOX1 | 13295225, 3597357
Fatty Acid Beta Oxidation (C6:1->C4:0), Peroxisomal | NAD+ + CoA + H2O + Trans-Hex-2-Enoyl Coenzyme A => H+ + NADH + Acetyl Coenzyme A + Butanoyl Coenzyme A | peroxisome | - | (EHHADH) and (HSD17B4) and (ACAA1) | 20064629
Enoyl Coenzyme A Hydratase | H2O + Trans-Hex-2-Enoyl Coenzyme A => 3S-Hydroxy-Hexanoyl Coenzyme A | peroxisome | 4.2.1.17 | EHHADH | 8012501, 8188243
3-Hydroxyacyl Coenzyme A Dehydrogenase | NAD+ + 3S-Hydroxy-Hexanoyl Coenzyme A => H+ + NADH + 3-Oxo-Hexanoyl Coenzyme A | peroxisome | 1.1.1.35, 1.1.1.211 | EHHADH or HSD17B4 | 10231530, 10329704, 1550553, 1651711, 7150615, 8188243, 8687463, 9553139
Acetyl Coenzyme A C-Acyltransferase | CoA + 3-Oxo-Hexanoyl Coenzyme A => Acetyl Coenzyme A + Butanoyl Coenzyme A | peroxisome | 2.3.1.16 | ACAA1 or MYO5B | 10806397, 1121274, 1679347, 1735445, 1979337, 2048733, 3194209, 6378901, 8241273, 1550553
Acyl Coenzyme A Oxidase | Octanoyl Coenzyme A (N-C8:0 Coenzyme A) + Oxygen => Hydrogen Peroxide + (2E)-Octenoyl Coenzyme A | peroxisome | 1.3.3.6 | ACOX3 or ACOX1 | 13295225, 3597357
Enoyl Coenzyme A Hydratase | H2O + (2E)-Octenoyl Coenzyme A => 3S-Hydroxy-Octanoyl Coenzyme A | peroxisome | 4.2.1.17 | EHHADH | 8012501, 8188243, 13295248
3-Hydroxyacyl Coenzyme A Dehydrogenase | NAD+ + 3S-Hydroxy-Octanoyl Coenzyme A => H+ + NADH + 3-Oxo-Octanoyl Coenzyme A | peroxisome | 1.1.1.35, 1.1.1.211 | EHHADH or HSD17B4 | 10231530, 10329704, 1550553, 1651711, 7150615, 8188243, 8687463, 9553139
Acetyl Coenzyme A C-Acyltransferase | CoA + 3-Oxo-Octanoyl Coenzyme A => Acetyl Coenzyme A + Hexanoyl Coenzyme A (N-C6:0Coenzyme A) | peroxisome | 2.3.1.16 | ACAA1 or MYO5B | 1121274, 1679347, 3194209, 6378901, 8241273, 1550553
Acyl Coenzyme A Oxidase | Oxygen + Gamma-Linolenoyl Coenzyme A => Hydrogen Peroxide + 2E,6Z,9Z,12Z-Octadecatetraenoyl Coenzyme A | peroxisome | 1.3.3.6 | ACOX3 or ACOX2 or ACOX1 | 10407780, 7775433
Enoyl Coenzyme A Hydratase | H2O + 2E,6Z,9Z,12Z-Octadecatetraenoyl Coenzyme A <=> 3(S)-Hydroxy-6Z,9Z,12Z-Octadecatrienoyl Coenzyme A | peroxisome | 4.2.1.17 | EHHADH | 10407780, 7775433
3-Hydroxyacyl Coenzyme A Dehydrogenase | NAD+ + 3(S)-Hydroxy-6Z,9Z,12Z-Octadecatrienoyl Coenzyme A <=> H+ + NADH + 3-Oxo-6Z,9Z,12Z-Octadecatrienoyl Coenzyme A | peroxisome | 1.1.1.35 | HSD17B4 or EHHADH | 10407780, 7775433
RE1519X | FAD + 4-Decenoyl Coenzyme A <=> FADH2 + 2,4-Decadienoyl Coenzyme A | peroxisome | 1.3.99.13 | ACOX1 or ACOX3 | 10407780, 11356167, 8973539
Fatty Acid Beta Oxidation (C10:2->C10:1), Peroxisomal | H+ + NADPH + 2,4-Decadienoyl Coenzyme A => NADP+ + 3-Decenoyl Coenzyme A | peroxisome | - | DECR2 | 11514237
Isomerization (C10:1), Peroxisomal | 3-Decenoyl Coenzyme A => Trans-Dec-2-Enoyl Coenzyme A | peroxisome | - | EHHADH or ECI2 | 2303409, 10419495
(S)-Hydroxydecanoyl Coenzyme A Hydro-Lyase | H2O + Trans-Dec-2-Enoyl Coenzyme A => (S)-3-Hydroxydecanoyl Coenzyme A | peroxisome | 4.2.1.17 | (HADHA) and (EHHADH) and (ECHS1) | 8012501, 8188243
(S)-Hydroxydecanoyl Coenzyme A:NAD+ Oxidoreductase | NAD+ + (S)-3-Hydroxydecanoyl Coenzyme A => H+ + NADH + 3-Oxodecanoyl Coenzyme A | peroxisome | 1.1.1.35 | (HADHA) and (EHHADH) and (HADH) | 10231530, 10329704, 1550553, 1651711, 7150615, 8188243, 8687463, 9553139
Acetyl Coenzyme A C-Acetyltransferase (Octanoyl Coenzyme A), Peroxisomal | CoA + 3-Oxodecanoyl Coenzyme A => Acetyl Coenzyme A + Octanoyl Coenzyme A (N-C8:0 Coenzyme A) | peroxisome | 2.3.1.16 | ACAA1 | 1679347
Fatty Acid Beta Oxidation (C10:1->C8:0), Peroxisomal | NAD+ + CoA + H2O + Trans-Dec-2-Enoyl Coenzyme A => H+ + NADH + Acetyl Coenzyme A + Octanoyl Coenzyme A (N-C8:0 Coenzyme A) | peroxisome | - | (EHHADH) and (HSD17B4) and (ACAA1) | 20558530
2, 4-Dienoyl Coenzyme A Reductase (NADPH) | H+ + NADH + 2,4-Decadienoyl Coenzyme A => NAD+ + 3-Decenoyl Coenzyme A | peroxisome | 1.3.1.34 | DECR1 or DECR2 | 7775433, 11356164
Fatty Acid Beta Oxidation (C10:1->C10:2), Peroxisomal | Oxygen + 4-Decenoyl Coenzyme A => Hydrogen Peroxide + 2,4-Decadienoyl Coenzyme A | peroxisome | - | ACOX1 | 18536048, 17458872
Acyl Coenzyme A Oxidase | 4-Decenoyl Coenzyme A => 2 H+ + 2,4-Decadienoyl Coenzyme A | peroxisome | 1.3.3.6 | ACOX3 or ACOX1 | 8973539, 10407780, 11356167
Beta Oxidation of Long Chain Fatty Acid | NAD+ + CoA + Oxygen + H2O + (9Z,12Z,15Z,18Z,21Z)-Tetracosapentaenoyl Coenzyme A => H+ + NADH + Acetyl Coenzyme A + Hydrogen Peroxide + Docosa-7,10,13,16,19-All-Cis-Pentaenoyl Coenzyme A | peroxisome | 4.2.1.74 | ((HSD17B4) and (ACAA1) and (ACOX1)) or ((ACAA1) and (ACOX1) and (EHHADH)) | -
Beta Oxidation of Long Chain Fatty Acid | NAD+ + CoA + Oxygen + H2O + Tetracosa-6,9,12,15,18-All-Cis-Pentaenoyl Coenzyme A => H+ + NADH + Acetyl Coenzyme A + Hydrogen Peroxide + (4Z,7Z,10Z,13Z,16Z)-Docosapentaenoyl Coenzyme A | peroxisome | 4.2.1.74 | ((HSD17B4) and (ACAA1) and (ACOX1)) or ((ACAA1) and (ACOX1) and (EHHADH)) | -
Beta Oxidation of Long Chain Fatty Acid | 2 NAD+ + 2 CoA + 2 H2O + (4Z,7Z,10Z,13Z,16Z)-Docosapentaenoyl Coenzyme A => 2 H+ + 2 NADH + 2 Acetyl Coenzyme A + Gamma-Linolenoyl Coenzyme A | peroxisome | 4.2.1.74 | ((HSD17B4) and (ACAA1) and (ACOX1)) or ((ACOX1) and (ACAA1) and (EHHADH)) | -
Beta Oxidation of Long Chain Fatty Acid | NAD+ + CoA + Oxygen + H2O + (4Z,7Z,10Z,13Z,16Z)-Docosapentaenoyl Coenzyme A => H+ + NADH + Acetyl Coenzyme A + Hydrogen Peroxide + Eicosa-5,8,11,14,17-All-Cis-Pentaenoyl Coenzyme A | peroxisome | 4.2.1.74 | ((ACOX1) and (HSD17B4) and (ACAA1)) or ((ACAA1) and (ACOX1) and (EHHADH)) | -
Beta Oxidation of Long Chain Fatty Acid | NAD+ + CoA + H2O + Eicosa-5,8,11,14,17-All-Cis-Pentaenoyl Coenzyme A => H+ + NADH + Acetyl Coenzyme A + Stearidonoyl Coenzyme A | peroxisome | 4.2.1.74 | ((ACAA1) and (ACOX1) and (EHHADH)) or ((ACOX1) and (HSD17B4) and (ACAA1)) | -
Beta Oxidation of Long Chain Fatty Acid | 5 NAD+ + 5 CoA + Oxygen + 5 H2O + Stearidonoyl Coenzyme A => 5 H+ + 5 NADH + 5 Acetyl Coenzyme A + Octanoyl Coenzyme A (N-C8:0 Coenzyme A) + Hydrogen Peroxide | peroxisome | 4.2.1.74 | ((ACOX1) and (HSD17B4) and (ACAA1)) or ((ACAA1) and (ACOX1) and (EHHADH)) | -
Fatty Acid Beta Oxidation (C18:4->C16:4), Peroxisomal | NAD+ + CoA + Oxygen + H2O + Stearidonoyl Coenzyme A => H+ + NADH + Acetyl Coenzyme A + Hydrogen Peroxide + 4,7,10,13-Hexadecatetraenoyl Coenzyme A | peroxisome | - | (ACOX1) and (EHHADH) and (HSD17B4) and (ACAA1) | 20558530
Fatty Acid Beta Oxidation (C16:4->C16:5), Peroxisomal | Oxygen + 4,7,10,13-Hexadecatetraenoyl Coenzyme A => Hydrogen Peroxide + 2,4,7,10,13-Hexadecapentaenoyl Coenzyme A | peroxisome | - | ACOX1 | 18536048, 17458872
Fatty Acid Beta Oxidation (C16:5->C16:4), Peroxisomal | H+ + NADPH + 2,4,7,10,13-Hexadecapentaenoyl Coenzyme A => NADP+ + 3,7,10,13-Hexadecatetraenoyl Coenzyme A | peroxisome | - | DECR2 | 11514237
Isomerization (C16:4), Peroxisomal | 3,7,10,13-Hexadecatetraenoyl Coenzyme A => 2,7,10,13-Hexadecatetraenoyl Coenzyme A | peroxisome | - | EHHADH or ECI2 | 2303409, 10419495
Fatty Acid Beta Oxidation (C16:4->C14:3), Peroxisomal | NAD+ + CoA + H2O + 2,7,10,13-Hexadecatetraenoyl Coenzyme A => H+ + NADH + Acetyl Coenzyme A + 5,8,11-Tetradecatrienoyl Coenzyme A | peroxisome | - | (EHHADH) and (HSD17B4) and (ACAA1) | 7876265, 20558530
Fatty Acid Beta Oxidation (C14:3->C12:3), Peroxisomal | NAD+ + CoA + Oxygen + H2O + 5,8,11-Tetradecatrienoyl Coenzyme A => H+ + NADH + Acetyl Coenzyme A + Hydrogen Peroxide + 3,6,9-Dodecatrienoyl Coenzyme A | peroxisome | - | (ACOX1) and (EHHADH) and (HSD17B4) and (ACAA1) | 20558530
Isomerization (C12:3), Peroxisomal | 3,6,9-Dodecatrienoyl Coenzyme A => 2,6,9-Dodecatrienoyl Coenzyme A | peroxisome | - | EHHADH or ECI2 | 2303409, 10419495
Fatty Acid Beta Oxidation (C12:3->C10:2), Peroxisomal | NAD+ + CoA + H2O + 2,6,9-Dodecatrienoyl Coenzyme A => H+ + NADH + Acetyl Coenzyme A + 4,7-Decadienoyl Coenzyme A | peroxisome | - | (EHHADH) and (HSD17B4) and (ACAA1) | 20558530, 20064629
Fatty Acid Beta Oxidation (C10:2->C10:3), Peroxisomal | Oxygen + 4,7-Decadienoyl Coenzyme A => Hydrogen Peroxide + 2,4,7-Decatrienoyl Coenzyme A | peroxisome | - | ACOX1 | 18536048, 17458872
Fatty Acid Beta Oxidation (C10:3->C10:2), Peroxisomal | H+ + NADPH + 2,4,7-Decatrienoyl Coenzyme A => NADP+ + 3,7-Decadienoyl Coenzyme A | peroxisome | - | DECR2 | 11514237
Isomerization (C10:2), Peroxisomal | 3,7-Decadienoyl Coenzyme A => 2,7-Decadienoyl Coenzyme A | peroxisome | - | EHHADH or ECI2 | 2303409, 10419495
Fatty Acid Beta Oxidation (C10:2->C8:1), Peroxisomal | NAD+ + CoA + H2O + 2,7-Decadienoyl Coenzyme A => H+ + NADH + Acetyl Coenzyme A + 5-Octenoyl Coenzyme A | peroxisome | - | (EHHADH) and (HSD17B4) and (ACAA1) | 20558530
Fatty Acid Beta Oxidation (C8:1->C6:1), Peroxisomal | NAD+ + CoA + Oxygen + H2O + 5-Octenoyl Coenzyme A => H+ + NADH + Acetyl Coenzyme A + Hydrogen Peroxide + 3-Hexenoyl Coenzyme A | peroxisome | - | (ACOX1) and (EHHADH) and (HSD17B4) and (ACAA1) | 20558530
Isomerization (C6:1), Peroxisomal | 3-Hexenoyl Coenzyme A => Trans-Hex-2-Enoyl Coenzyme A | peroxisome | - | EHHADH or ECI2 | 2303409, 10419495
Fatty Acid Beta Oxidation (C22:5->C22:6), Peroxisomal | Oxygen + (4Z,7Z,10Z,13Z,16Z)-Docosapentaenoyl Coenzyme A => Hydrogen Peroxide + 2,4,7,10,13,16-Docosahexenoyl Coenzyme A | peroxisome | - | ACOX1 | 18536048, 17458872
Fatty Acid Beta Oxidation (C22:6->C22:5), Peroxisomal | H+ + NADPH + 2,4,7,10,13,16-Docosahexenoyl Coenzyme A => NADP+ + 3,7,10,13,16-Docosapentenoyl Coenzyme A | peroxisome | - | DECR2 | 11514237
Isomerization (C22:5), Peroxisomal | 3,7,10,13,16-Docosapentenoyl Coenzyme A => 2,7,10,13,16-Docosapentenoyl Coenzyme A | peroxisome | - | EHHADH or ECI2 | 2303409, 10419495
Fatty Acid Beta Oxidation (C22:5->C20:4), Peroxisomal | NAD+ + CoA + H2O + 2,7,10,13,16-Docosapentenoyl Coenzyme A => H+ + NADH + Acetyl Coenzyme A + 5,8,11,14-Eicosatetraenoyl Coenzyme A | peroxisome | - | (EHHADH) and (HSD17B4) and (ACAA1) | 20064629
Fatty Acid Beta Oxidation (C20:4->C20:5), Peroxisomal | Oxygen + 5,8,11,14-Eicosatetraenoyl Coenzyme A => Hydrogen Peroxide + 2,5,8,11,14-Eicosapentaenoyl Coenzyme A | peroxisome | - | ACOX1 | 18536048, 17458872
Fatty Acid Beta Oxidation (C20:5->C18:4), Peroxisomal | NAD+ + CoA + H2O + 2,5,8,11,14-Eicosapentaenoyl Coenzyme A => H+ + NADH + Acetyl Coenzyme A + 3,6,9,12-Octadecatetraenoyl Coenzyme A | peroxisome | - | (EHHADH) and (HSD17B4) and (ACAA1) | 20064629
Isomerization (C18:4), Peroxisomal | 3,6,9,12-Octadecatetraenoyl Coenzyme A => 2,6,9,12-Octadecatetraenoyl Coenzyme A | peroxisome | - | EHHADH or ECI2 | 2303409, 10419495
Fatty Acid Beta Oxidation (C18:4->C16:3), Peroxisomal | NAD+ + CoA + H2O + 2,6,9,12-Octadecatetraenoyl Coenzyme A => H+ + NADH + Acetyl Coenzyme A + 4,7,10-Hexadecatrienoyl Coenzyme A | peroxisome | - | (EHHADH) and (HSD17B4) and (ACAA1) | 20064629
Fatty Acid Beta Oxidation (C16:3->C16:4), Peroxisomal | Oxygen + 4,7,10-Hexadecatrienoyl Coenzyme A => Hydrogen Peroxide + 2,4,7,10-Hexadecatetraenoyl Coenzyme A | peroxisome | - | ACOX1 | 18536048, 17458872
Fatty Acid Beta Oxidation (C16:4->C16:3), Peroxisomal | H+ + NADPH + 2,4,7,10-Hexadecatetraenoyl Coenzyme A => NADP+ + 3,7,10-Hexadecatrienoyl Coenzyme A | peroxisome | - | DECR2 | 11514237
Isomerization (C16:3), Peroxisomal | 3,7,10-Hexadecatrienoyl Coenzyme A => 2,7,10-Hexadecatrienoyl Coenzyme A | peroxisome | - | EHHADH or ECI2 | 2303409, 10419495
Fatty Acid Beta Oxidation (C16:3->C14:2), Peroxisomal | NAD+ + CoA + H2O + 2,7,10-Hexadecatrienoyl Coenzyme A => H+ + NADH + Acetyl Coenzyme A + 5,8-Tetradecadienoyl Coenzyme A | peroxisome | - | (EHHADH) and (HSD17B4) and (ACAA1) | 20558530
Fatty Acid Beta Oxidation (C14:2->C12:2), Peroxisomal | NAD+ + CoA + Oxygen + H2O + 5,8-Tetradecadienoyl Coenzyme A => H+ + NADH + Acetyl Coenzyme A + Hydrogen Peroxide + 3,6-Dodecadienoyl Coenzyme A | peroxisome | - | (ACOX1) and (EHHADH) and (HSD17B4) and (ACAA1) | 20558530
Isomerization (C12:2), Peroxisomal | 3,6-Dodecadienoyl Coenzyme A => 2,6-Dodecadienoyl Coenzyme A | peroxisome | - | EHHADH or ECI2 | 2303409, 10419495
Fatty Acid Beta Oxidation (C12:2->C10:1), Peroxisomal | NAD+ + CoA + H2O + 2,6-Dodecadienoyl Coenzyme A => H+ + NADH + Acetyl Coenzyme A + 4-Decenoyl Coenzyme A | peroxisome | - | (EHHADH) and (HSD17B4) and (ACAA1) | 20558530
Beta Oxidation of Long Chain Fatty Acid | NAD+ + CoA + Oxygen + H2O + Tetracosa-6,9,12,15,18,21-All-Cis-Hexaenoyl Coenzyme A => H+ + NADH + Acetyl Coenzyme A + Hydrogen Peroxide + Cervonyl Coenzyme A | peroxisome | 4.2.1.74 | ((HSD17B4) and (ACAA1) and (ACOX1)) or ((ACAA1) and (ACOX1) and (EHHADH)) | -
Beta Oxidation of Long Chain Fatty Acid | NAD+ + CoA + H2O + Cervonyl Coenzyme A => H+ + NADH + Acetyl Coenzyme A + Eicosa-5,8,11,14,17-All-Cis-Pentaenoyl Coenzyme A | peroxisome | 4.2.1.74 | ((HSD17B4) and (ACAA1) and (ACOX1)) or ((ACAA1) and (ACOX1) and (EHHADH)) | -
Beta Oxidation of Long Chain Fatty Acid | NAD+ + CoA + Oxygen + H2O + Hexacosanoyl Coenzyme A => H+ + NADH + Acetyl Coenzyme A + Tetracosanoyl Coenzyme A + Hydrogen Peroxide | peroxisome | 4.2.1.74 | ((HSD17B4) and (ACAA1) and (ACOX1)) or ((ACOX1) and (ACAA1) and (EHHADH)) | -
Beta Oxidation of Long Chain Fatty Acid | 2 NAD+ + 2 CoA + Tetracosanoyl Coenzyme A + 2 Oxygen + 2 H2O => 2 H+ + 2 NADH + 2 Acetyl Coenzyme A + 2 Hydrogen Peroxide + Arachidoyl Coenzyme A | peroxisome | 4.2.1.74 | ((ACOX1) and (HSD17B4) and (ACAA1)) or ((ACAA1) and (ACOX1) and (EHHADH)) | -
Beta Oxidation of Long Chain Fatty Acid | NAD+ + CoA + Oxygen + H2O + Arachidoyl Coenzyme A => H+ + NADH + Acetyl Coenzyme A + Hydrogen Peroxide + Stearoyl Coenzyme A (N-C18:0 Coenzyme A) | peroxisome | 4.2.1.74 | ((HSD17B4) and (ACAA1) and (ACOX1)) or ((ACOX1) and (ACAA1) and (EHHADH)) | -
Beta Oxidation of Long Chain Fatty Acid | NAD+ + CoA + Oxygen + H2O + Stearoyl Coenzyme A (N-C18:0 Coenzyme A) => H+ + NADH + Acetyl Coenzyme A + Palmitoyl Coenzyme A (N-C16:0 Coenzyme A) + Hydrogen Peroxide | peroxisome | 2.3.1.16 | ((ACOX1) and (HSD17B4) and (ACAA1)) or ((ACOX1) and (ACAA1) and (EHHADH)) | -
Acyl Coenzyme A Oxidase (Hexadecanoyl Coenzyme A), Peroxisomal | Palmitoyl Coenzyme A (N-C16:0 Coenzyme A) + Oxygen => Hydrogen Peroxide + Trans-Hexadec-2-Enoyl Coenzyme A | peroxisome | 1.3.3.6 | ACOX1 | 7876265, 8159712
(S)-3-Hydroxyhexadecanoyl Coenzyme A Hydro-Lyase | Trans-Hexadec-2-Enoyl Coenzyme A + H2O => 3S-Hydroxyhexadecanoyl Coenzyme A | peroxisome | 4.2.1.17 | (HADHA) and (EHHADH) and (ECHS1) | 8012501, 8188243
(S)-3-Hydroxyhexadecanoyl Coenzyme A:NAD+ Oxidoreductase | NAD+ + 3S-Hydroxyhexadecanoyl Coenzyme A => H+ + NADH + 3-Oxopalmitoyl Coenzyme A | peroxisome | 1.1.1.35 | (HADHA) and (EHHADH) and (HADH) | 10231530, 10329704, 1550553, 1651711, 7150615, 8188243, 8687463, 9553139
Acetyl Coenzyme A Acyltransferase (Tetradecanoyl Coenzyme A), Peroxisomal | CoA + 3-Oxopalmitoyl Coenzyme A => Acetyl Coenzyme A + Myristoyl Coenzyme A | peroxisome | 2.3.1.16 | ACAA1 | 1679347
Acyl-CoA Oxidase | Myristoyl Coenzyme A + Oxygen => Hydrogen Peroxide + (2E)-Tetradecenoyl Coenzyme A | peroxisome | 3.5.4.15 | ACOX3 or ACOX1 | 17603022, 6240978, 7876265
(S)-3-Hydroxytetradecanoyl Coenzyme A Hydro-Lyase | H2O + (2E)-Tetradecenoyl Coenzyme A => (S)-3-Hydroxytetradecanoyl Coenzyme A | peroxisome | 4.2.1.17 | (HADHA) and (EHHADH) and (ECHS1) | 8012501, 8188243
(S)-3-Hydroxytetradecanoyl Coenzyme A:NAD+ Oxidoreductase | NAD+ + (S)-3-Hydroxytetradecanoyl Coenzyme A => H+ + NADH + 3-Oxotetradecanoyl Coenzyme A | peroxisome | 1.1.1.35 | (HADHA) and (EHHADH) and (HADH) | 10231530, 10329704, 1550553, 1651711, 7150615, 8188243, 8687463, 9553139
Acetyl Coenzyme A C-Acetyltransferase (Dodecanoyl), Peroxisomal | CoA + 3-Oxotetradecanoyl Coenzyme A => Acetyl Coenzyme A + Lauroyl Coenzyme A | peroxisome | 2.3.1.16 | ACAA1 | 1679347
Acyl-CoA Oxidase | Lauroyl Coenzyme A + Oxygen => Hydrogen Peroxide + Trans-Dodec-2-Enoyl Coenzyme A | peroxisome | 3.5.4.15 | ACOX3 or ACOX1 | 17603022, 6240978, 7876265
(S)-3-Hydroxydodecanoyl Coenzyme A Hydro-Lyase | H2O + Trans-Dodec-2-Enoyl Coenzyme A => (S)-3-Hydroxydodecanoyl Coenzyme A | peroxisome | 4.2.1.17 | (HADHA) and (EHHADH) and (ECHS1) | 8012501, 8188243
(S)-3-Hydroxydodecanoyl Coenzyme A:NAD+ Oxidoreductase | NAD+ + (S)-3-Hydroxydodecanoyl Coenzyme A => H+ + NADH + 3-Oxododecanoyl Coenzyme A | peroxisome | 1.1.1.35 | (HADHA) and (EHHADH) and (HADH) | 10231530, 10329704, 1550553, 1651711, 7150615, 8188243, 8687463, 9553139
Acetyl Coenzyme A C-Acyltransferase (Decanoyl Coenzyme A), Peroxisomal | CoA + 3-Oxododecanoyl Coenzyme A => Acetyl Coenzyme A + Decanoyl Coenzyme A (N-C10:0 Coenzyme A) | peroxisome | 2.3.1.16 | ACAA1 | 1679347
Acyl-CoA Oxidase | Decanoyl Coenzyme A (N-C10:0 Coenzyme A) + Oxygen => Hydrogen Peroxide + Trans-Dec-2-Enoyl Coenzyme A | peroxisome | 2.4.1.25 | ACOX3 or ACOX1 | 17603022, 6240978, 7876265
Fatty Acid Beta Oxidation (C10->C8), Peroxisomal | NAD+ + CoA + Decanoyl Coenzyme A (N-C10:0 Coenzyme A) + Oxygen + H2O => H+ + NADH + Acetyl Coenzyme A + Octanoyl Coenzyme A (N-C8:0 Coenzyme A) + Hydrogen Peroxide | peroxisome | - | (ACOX1) and (EHHADH) and (HSD17B4) and (ACAA1) | 11411544
Fatty Acid Beta Xoidation (C12:1->C10), Peroxisomal | NAD+ + CoA + H2O + Trans-Dodec-2-Enoyl Coenzyme A => H+ + NADH + Acetyl Coenzyme A + Decanoyl Coenzyme A (N-C10:0 Coenzyme A) | peroxisome | - | (EHHADH) and (HSD17B4) and (ACAA1) | 10709653, 11296696, 11330072, 16766224
Fatty Acid Beta Oxidation (C12->C10), Peroxisomal | NAD+ + CoA + Lauroyl Coenzyme A + Oxygen + H2O => H+ + NADH + Acetyl Coenzyme A + Decanoyl Coenzyme A (N-C10:0 Coenzyme A) + Hydrogen Peroxide | peroxisome | - | (ACOX1) and (EHHADH) and (HSD17B4) and (ACAA1) | 11411544
Fatty Acid Beta Oxidation (C14->C12), Peroxisomal | NAD+ + CoA + Myristoyl Coenzyme A + Oxygen + H2O => H+ + NADH + Acetyl Coenzyme A + Lauroyl Coenzyme A + Hydrogen Peroxide | peroxisome | - | (ACOX1) and (EHHADH) and (HSD17B4) and (ACAA1) | 11411544
Beta Oxidation of Long Chain Fatty Acid | 4 NAD+ + 4 CoA + Palmitoyl Coenzyme A (N-C16:0 Coenzyme A) + 4 Oxygen + 4 H2O => 4 H+ + 4 NADH + 4 Acetyl Coenzyme A + Octanoyl Coenzyme A (N-C8:0 Coenzyme A) + 4 Hydrogen Peroxide | peroxisome | 4.2.1.74 | ((ACOX1) and (HSD17B4) and (ACAA1)) or ((ACOX1) and (ACAA1) and (EHHADH)) | -
Peroxisomal Acyl Coenzyme A Thioesterase | Palmitoyl Coenzyme A (N-C16:0 Coenzyme A) + H2O => H+ + CoA + Hexadecanoate (N-C16:0) | peroxisome | 3.1.2.2, 3.1.2.22 | ACOT2 or ACOT8 or ACOT4 | 10092594
Palmitoyl Coenzyme A:L-Carnitine O-Palmitoyltransferase | Palmitoyl Coenzyme A (N-C16:0 Coenzyme A) + L-Carnitine <=> CoA + L-Palmitoylcarnitine | peroxisome | 2.3.1.21 | (CPT1A) and (CPT2) | 1735445, 1988962, 2355017, 6361812, 7892212
Fatty Acid Beta Oxidation (C16->C14), Peroxisomal | NAD+ + CoA + Palmitoyl Coenzyme A (N-C16:0 Coenzyme A) + Oxygen + H2O => H+ + NADH + Acetyl Coenzyme A + Myristoyl Coenzyme A + Hydrogen Peroxide | peroxisome | - | (ACOX1) and (EHHADH) and (HSD17B4) and (ACAA1) | 11411544, 7876265
Acyl Coenzyme A Oxidase | Oxygen + Stearoyl Coenzyme A (N-C18:0 Coenzyme A) => Hydrogen Peroxide + (2E)-Octadecenoyl Coenzyme A | peroxisome | 1.3.3.6 | ACOX3 or ACOX1 | -
Enoyl Coenzyme A Hydratase | H2O + (2E)-Octadecenoyl Coenzyme A => 3-Hydroxyoctadecanoyl Coenzyme A | peroxisome | 4.2.1.17 | EHHADH | -
3-Hydroxyacyl Coenzyme A Dehydrogenase | NAD+ + 3-Hydroxyoctadecanoyl Coenzyme A => H+ + NADH + 3-Oxooctadecanoyl Coenzyme A | peroxisome | 1.1.1.35, 1.1.1.211 | EHHADH or HSD17B4 | -
Acetyl Coenzyme A Acyltransferase (Hexadecanoyl Coenzyme A), Peroxisomal | CoA + 3-Oxooctadecanoyl Coenzyme A => Acetyl Coenzyme A + Palmitoyl Coenzyme A (N-C16:0 Coenzyme A) | peroxisome | 2.3.1.16 | ACAA1 | 1679347
Acyl Coenzyme A Oxidase | Oxygen + Arachidoyl Coenzyme A => Hydrogen Peroxide + (2E)-Eicosenoyl Coenzyme A | peroxisome | 1.3.3.6 | ACOX3 or ACOX1 | -
Enoyl Coenzyme A Hydratase | H2O + (2E)-Eicosenoyl Coenzyme A => 3-Hydroxyeicosanoyl Coenzyme A | peroxisome | 4.2.1.17 | EHHADH | -
3-Hydroxyacyl Coenzyme A Dehydrogenase | NAD+ + 3-Hydroxyeicosanoyl Coenzyme A => H+ + NADH + 3-Oxoeicosanoyl Coenzyme A | peroxisome | 1.1.1.35, 1.1.1.211 | EHHADH or HSD17B4 | -
Acetyl Coenzyme A C-Acyltransferase | CoA + 3-Oxoeicosanoyl Coenzyme A => Acetyl Coenzyme A + Stearoyl Coenzyme A (N-C18:0 Coenzyme A) | peroxisome | 2.3.1.16 | ACAA1 or MYO5B | -
Fatty Acid Beta Oxidation (C24->C22), Peroxisomal | NAD+ + CoA + Tetracosanoyl Coenzyme A + Oxygen + H2O => H+ + NADH + Acetyl Coenzyme A + Hydrogen Peroxide + Docosanoyl Coenzyme A | peroxisome | - | (ACOX1) and (EHHADH) and (HSD17B4) and (ACAA1) | -
Fatty Acid Beta Oxidation (C22->C20), Peroxisomal | NAD+ + CoA + Oxygen + H2O + Docosanoyl Coenzyme A => H+ + NADH + Acetyl Coenzyme A + Hydrogen Peroxide + Arachidoyl Coenzyme A | peroxisome | - | (ACOX1) and (EHHADH) and (HSD17B4) and (ACAA1) | 11124748
Acyl Coenzyme A Oxidase | Oxygen + Docosanoyl Coenzyme A => Hydrogen Peroxide + (2E)-Docosenoyl Coenzyme A | peroxisome | 1.3.3.6 | ACOX3 or ACOX1 | -
Enoyl Coenzyme A Hydratase | H2O + (2E)-Docosenoyl Coenzyme A => 3-Hydroxydocosanoyl Coenzyme A | peroxisome | 4.2.1.17 | EHHADH | -
3-Hydroxyacyl Coenzyme A Dehydrogenase | NAD+ + 3-Hydroxydocosanoyl Coenzyme A => H+ + NADH + 3-Oxodocosanoyl Coenzyme A | peroxisome | 1.1.1.35, 1.1.1.211 | EHHADH or HSD17B4 | -
Acetyl Coenzyme A C-Acyltransferase | CoA + 3-Oxodocosanoyl Coenzyme A => Acetyl Coenzyme A + Arachidoyl Coenzyme A | peroxisome | 2.3.1.16 | ACAA1 or MYO5B | -
Acyl Coenzyme A Oxidase | Tetracosanoyl Coenzyme A + Oxygen => Hydrogen Peroxide + (2E)-Tetracosenoyl Coenzyme A | peroxisome | 1.3.3.6 | ACOX3 or ACOX1 | -
Enoyl Coenzyme A Hydratase | H2O + (2E)-Tetracosenoyl Coenzyme A => 3-Hydroxytetracosanoyl Coenzyme A | peroxisome | 4.2.1.17 | EHHADH | -
3-Hydroxyacyl Coenzyme A Dehydrogenase | NAD+ + 3-Hydroxytetracosanoyl Coenzyme A => H+ + NADH + 3-Oxotetracosanoyl Coenzyme A | peroxisome | 1.1.1.35, 1.1.1.211 | EHHADH or HSD17B4 | -
Acetyl Coenzyme A C-Acyltransferase | CoA + 3-Oxotetracosanoyl Coenzyme A => Acetyl Coenzyme A + Docosanoyl Coenzyme A | peroxisome | 2.3.1.16 | ACAA1 or MYO5B | -
Formyl Coenzyme A Hydrolase | H2O + Formyl Coenzyme A => H+ + CoA + Formate | cytosol | 3.1.2.10 | - | 11341778, 11591435
Formate Dehydrogenase | NAD+ + Formate => NADH + CO2 | cytosol | 1.2.1.2 | ALDH1L1 | -
Lecithin-Cholesterol Acyltransferase | Cholesterol + Phosphatidylcholine => 1-Acyl-Sn-Glycero-3-Phosphocholine + Cholesterol Ester | extracellular space | 2.3.1.43 | LCAT | 11435418, 11966470
Lipase, Extracellular | H2O + Diglyceride => H+ + Monoacylglycerol 2 + R Total | extracellular space | 3.1.1.3 | LIPC | 14630921
Lipase, Extracellular | H2O + Monoacylglycerol 2 => H+ + R Total 2 Position + Glycerol | extracellular space | 3.1.1.23 | LIPC | 14630921
Carnitine Transferase | CoA + Tetradecenoylcarnitine(5) => L-Carnitine + Myristoyl Coenzyme A | mitochondrion | - | - | -
Palmitoyl Coenzyme A Hydrolase | H+ + CoA + Arachidonate => H2O + Arachidonoyl Coenzyme A | peroxisome | 3.1.2.22 | ACOT7 or ACOT2 or PPT1 or ACOT4 or ACOT1 or PPT2 | 10092594, 6151837
Palmitate:Coa Ligase (AMP-Forming) | ATP + CoA + Hexadecanoate (N-C16:0) => AMP + Diphosphate + Palmitoyl Coenzyme A (N-C16:0 Coenzyme A) | endoplasmic reticulum | 6.2.1.3 | ACSL4 or ACSL3 or ACSBG2 or SLC27A2 or ACSL1 or ACSL6 or ACSL5 | 8584017

Subsystem: Fatty acid oxidation